Pyrimidine metabolism in an organism or community that the file does not name
Subsystem of 1496.5993.PATRIC.KEGGprot.bhi (csbl/cdifficile_diet_interactions), a genome-scale metabolic model of an organism or community that the file does not name. It holds 60 reactions and 56 genes.
The model file names no subsystems; reactions are grouped by the subsystem or pathway that their identifiers have in BiGG, VMH, KEGG or MetaCyc, so a group may be only a fragment of its pathway.
The model names genes by KEGG entries, such as cdf:CD630_35910. These are probably homologs, not this organism's own genes.

1. CARBPSYN-RXN (rxn38060_c), EC 6.3.5.5
   L-Glutamine + H2CO3 + H2O + 2 ATP -> Carbamoylphosphate + 2 ADP + Phosphate + L-Glutamate + 2 H+  (cytosol)
   Genes: cdf:CD630_35910 or cdf:CD630_35900 or ctc:CTC_01706 or cdf:CD630_35890 or cdf:CD630_35880 or haxi:HAALTHF_04080n

2. Dihydropyrimidinase (rxn31924_c), EC 3.5.2.2
   Hydrouracil + H2O <-> 3-Ureidopropanoate + H+  (cytosol)
   Genes: cdf:CD630_31780 or cdf:CD630_20830

3. Beta-ureidopropionase (rxn33392_c), EC 3.5.1.6
   H2O + 2 H+ + 3-Ureidopropanoate -> CO2 + NH3 + beta-Alanine  (cytosol)
   Genes: rge:RGE_10000

4. 5,6-Dihydrothymine amidohydrolase (rxn02190_c), EC 3.5.2.2
   Dihydrothymine + H2O <-> 3-Ureidoisobutyrate + H+  (cytosol)
   Genes: cdf:CD630_31780 or cdf:CD630_20830

5. 3-Ureidoisobutyrate amidohydrolase (rxn15490_c), EC 3.5.1.6
   H2O + 2 H+ + 3-Ureidoisobutyrate -> L-3-Amino-isobutyrate + CO2 + NH3  (cytosol)
   Genes: rge:RGE_10000

6. P1,P4-Bis(5'-Uridyl)-Tetraphosphate Uridylohydrolase (rxn00714_c), EC 3.6.1.17
   UppppU + H2O -> UTP + UMP + H+  (cytosol)
   Genes: tth:TT_C1859

7. CTP synthase (rxn33242_c), EC 6.3.4.2
   H2O + ATP + L-Glutamine + UTP -> ADP + Phosphate + L-Glutamate + CTP + 2 H+  (cytosol)
   Genes: hhm:BN341_18130

8. Utp:Ammonia Ligase (Adp-Forming) (rxn32058_c), EC 6.3.4.2
   ATP + NH3 + UTP -> ADP + Phosphate + CTP + 2 H+  (cytosol)
   Genes: hhm:BN341_18130

9. UTP:cytidine 5'-phosphotransferase (rxn00368_c), EC 2.7.1.48
   UTP + Cytidine <-> UDP + CMP + H+  (cytosol)
   Genes: cdf:CD630_05570 or ial:IALB_0134

10. UTP:uridine 5'-phosphotransferase (rxn00712_c), EC 2.7.1.48
   UTP + Uridine <-> UDP + H+ + UMP  (cytosol)
   Genes: cdf:CD630_05570 or ial:IALB_0134

11. Ump Kinase (rxn32095_c), EC 2.7.4.14, 2.7.4.22, 2.7.4.4
   ATP + H+ + UMP <-> ADP + UDP  (cytosol)
   Genes: cdf:CD630_18160 or cdf:CD630_21380

12. Rxnqt-4150 (rxn31059_c), EC 3.1.3.5
   H2O + UMP -> Phosphate + Uridine  (cytosol)
   Genes: cck:Ccar_23420 or tco:Theco_1499 or cdf:CD630_25370 or csh:Closa_3590 or caqu:CAQU_08040

13. Cytidine Deaminase (rxn33463_c), EC 3.5.4.5
   Cytidine + H2O + H+ <-> Uridine + NH3  (cytosol)
   Genes: cdf:CD630_24380

14. Uridine:Phosphate Alpha-D-Ribosyltransferase (rxn01366_c), EC 2.4.2.2, 2.4.2.3
   Phosphate + Uridine <-> Uracil + Ribose 1-phosphate  (cytosol)
   Genes: cdf:CD630_16600 or pdc:CDIF630_01374

15. deoxyuridine:orthophosphate 2-deoxy-D-ribosyltransferase (rxn01799_c), EC 2.4.2.1, 2.4.2.23, 2.4.2.3
   Deoxyuridine + Phosphate <-> Uracil + deoxyribose-1-phosphate  (cytosol)
   Genes: ols:Olsu_1422 or cdc:CD196_1084 or pdc:CDIF630_01374

16. UMP diphosphorylase (rxn29942_c), EC 2.4.2.9
   Uracil + PRPP -> PPi + H+ + UMP  (cytosol)
   Genes: cdf:CD630_25950 or cdf:CD630_34790

17. ITP:uridine 5'-phosphotransferase (rxn00715_c), EC 2.7.1.48
   ITP + Uridine <-> H+ + IDP + UMP  (cytosol)
   Genes: cdf:CD630_05570 or ial:IALB_0134

18. ITP:cytidine 5'-phosphotransferase (rxn00707_c), EC 2.7.1.48
   ITP + Cytidine <-> CMP + H+ + IDP  (cytosol)
   Genes: cdf:CD630_05570 or ial:IALB_0134

19. dUTP:uridine 5'-phosphotransferase (rxn01679_c), EC 2.7.1.48
   Uridine + dUTP <-> dUDP + H+ + UMP  (cytosol)
   Genes: cdf:CD630_05570 or ial:IALB_0134

20. dGTP:uridine 5'-phosphotransferase (rxn01370_c), EC 2.7.1.48
   dGTP + Uridine <-> H+ + UMP + dGDP  (cytosol)
   Genes: cdf:CD630_05570 or ial:IALB_0134

21. GTP:uridine 5'-phosphotransferase (rxn38833_c), EC 2.7.1.48
   GTP + Uridine <-> GDP + H+ + UMP  (cytosol)
   Genes: cdf:CD630_05570 or ial:IALB_0134

22. dCTP:uridine 5'-phosphotransferase (rxn01674_c), EC 2.7.1.48
   Uridine + dCTP <-> H+ + UMP + dCDP  (cytosol)
   Genes: cdf:CD630_05570 or ial:IALB_0134

23. dTTP:uridine 5'-phosphotransferase (rxn01516_c), EC 2.7.1.48
   Uridine + TTP <-> H+ + UMP + dTDP  (cytosol)
   Genes: cdf:CD630_05570 or ial:IALB_0134

24. ATP:uridine 5'-phosphotransferase (rxn38831_c), EC 2.7.1.48
   ATP + Uridine <-> ADP + H+ + UMP  (cytosol)
   Genes: cdf:CD630_05570 or ial:IALB_0134

25. dATP:uridine 5'-phosphotransferase (rxn01129_c), EC 2.7.1.48
   dATP + Uridine <-> H+ + UMP + dADP  (cytosol)
   Genes: cdf:CD630_05570 or ial:IALB_0134

26. dATP:cytidine 5'-phosphotransferase (rxn01128_c), EC 2.7.1.48
   dATP + Cytidine <-> CMP + H+ + dADP  (cytosol)
   Genes: cdf:CD630_05570 or ial:IALB_0134

27. Thymidylate Kinase (rxn33672_c), EC 2.7.4.12, 2.7.4.13, 2.7.4.9
   ATP + H+ + dTMP <-> ADP + dTDP  (cytosol)
   Genes: cdf:CD630_35500

28. dTTP:cytidine 5'-phosphotransferase (rxn01515_c), EC 2.7.1.48
   TTP + Cytidine <-> CMP + H+ + dTDP  (cytosol)
   Genes: cdf:CD630_05570 or ial:IALB_0134

29. Cytidylate Kinase (rxn28376_c), EC 2.7.4.14, 2.7.4.25
   ATP + H+ + dCMP <-> dCDP + ADP  (cytosol)
   Genes: cdf:CD630_18160

30. dCTP:cytidine 5'-phosphotransferase (rxn01705_c), EC 2.7.1.48
   dCTP + Cytidine <-> CMP + H+ + dCDP  (cytosol)
   Genes: cdf:CD630_05570 or ial:IALB_0134

31. dGTP:cytidine 5'-phosphotransferase (rxn01510_c), EC 2.7.1.48
   dGTP + Cytidine <-> CMP + H+ + dGDP  (cytosol)
   Genes: cdf:CD630_05570 or ial:IALB_0134

32. dUTP:cytidine 5'-phosphotransferase (rxn01706_c), EC 2.7.1.48
   dUTP + Cytidine <-> CMP + H+ + dUDP  (cytosol)
   Genes: cdf:CD630_05570 or ial:IALB_0134

33. Thymidine:Phosphate Deoxy-Alpha-D-Ribosyltransferase (rxn01146_c), EC 2.4.2.2, 2.4.2.4
   Phosphate + Thymidine <-> Thymine + deoxyribose-1-phosphate  (cytosol)
   Genes: cdf:CD630_16600 or pdc:CDIF630_01374

34. 5-Methylcytosine aminohydrolase (rxn01025_c), EC 3.5.4.1
   5-Methylcytosine + H2O + H+ <-> Thymine + NH3  (cytosol)
   Genes: loki:Lokiarch_40350

35. Cytidine:orthophosphate alpha-D-ribosyltransferase (rxn01648_c), EC 2.4.2.2
   Cytosine + Ribose 1-phosphate -> Phosphate + Cytidine  (cytosol)
   Genes: cdf:CD630_16600 or pdc:CDIF630_01374

36. ATP:cytidine 5'-phosphotransferase (rxn00365_c), EC 2.7.1.-, 2.7.1.213, 2.7.1.48
   ATP + Cytidine <-> ADP + CMP + H+  (cytosol)
   Genes: cdf:CD630_05570 or ial:IALB_0134

37. GTP:cytidine 5'-phosphotransferase (rxn00369_c), EC 2.7.1.-, 2.7.1.48
   GTP + Cytidine <-> GDP + CMP + H+  (cytosol)
   Genes: cdf:CD630_05570 or ial:IALB_0134

38. 2',3'-Cyclic UMP 3'-nucleotidohydrolase (rxn19341_c), EC 3.1.4.16
   2',3'-Cyclic UMP + H2O <-> 3'-UMP + H+  (cytosol)
   Genes: psor:RSJ16_04590 or cck:Ccar_23420 or psor:RSJ16_04585

39. 3'-nucleotidase (3'-UMP) (rxn17767_c), EC 3.1.3.6
   H2O + 3'-UMP -> Phosphate + Uridine  (cytosol)
   Genes: psor:RSJ16_04590 or cck:Ccar_23420 or psor:RSJ16_04585

40. 2',3'-Cyclic CMP 3'-nucleotidohydrolase (rxn19340_c), EC 3.1.4.16
   2',3'-Cyclic CMP + H2O <-> 3'-CMP + H+  (cytosol)
   Genes: psor:RSJ16_04590 or cck:Ccar_23420 or psor:RSJ16_04585

41. 3'-nucleotidase (3'-cMP) (rxn17766_c), EC 3.1.3.6
   H2O + 3'-CMP -> Phosphate + Cytidine  (cytosol)
   Genes: psor:RSJ16_04590 or cck:Ccar_23420 or psor:RSJ16_04585

42. Thioredoxin Reductase (Nadph) (rxn32758_c), EC 1.6.4.5, 1.8.1.9
   NADPH + H+ + trdox <-> NADP + trdrd  (cytosol)
   Genes: cdf:CD630_23560 or chy:CHY_0560 or mkr:MKOR_10210 or cdf:CD630_21170 or mcht:MCHIJ_41150 or pdc:CDIF630_01876

43. Dcmp Aminohydrolase (rxn31917_c), EC 3.5.4.12
   dCMP + H2O + H+ <-> dUMP + NH3  (cytosol)
   Genes: cdf:CD630_34770 or cdf:CD630_18990

44. 5'-Nucleotidase (Dump) (rxn29956_c), EC 3.1.3.5
   H2O + dUMP -> Phosphate + Deoxyuridine  (cytosol)
   Genes: cck:Ccar_23420 or tco:Theco_1499 or cdf:CD630_25370 or csh:Closa_3590 or caqu:CAQU_08040

45. Deoxycytidine aminohydrolase (rxn01800_c), EC 3.5.4.14, 3.5.4.5
   Deoxycytidine + H2O + H+ <-> NH3 + Deoxyuridine  (cytosol)
   Genes: cdf:CD630_24380

46. ATP:deoxyuridine 5'-phosphotransferase (rxn01518_c), EC 2.7.1.21
   ATP + Deoxyuridine <-> ADP + H+ + dUMP  (cytosol)
   Genes: fno:Fnod_0798

47. 5,10-Methylenetetrahydrofolate,Nadph:Dump C-Methyltransferase (rxn04464_c), EC 2.1.1.148
   5-10-Methylenetetrahydrofolate + dUMP + FADH2 <-> FAD + Tetrahydrofolate + dTMP  (cytosol)
   Genes: cdf:CD630_00540

48. 5'-nucleotidase (dTMP) (rxn29955_c), EC 3.1.3.35, 3.1.3.5
   dTMP + H2O -> Thymidine + Phosphate  (cytosol)
   Genes: cck:Ccar_23420 or tco:Theco_1499 or cdf:CD630_25370 or csh:Closa_3590 or caqu:CAQU_08040

49. ATP:thymidine 5'-phosphotransferase (rxn01143_c), EC 2.7.1.21
   Thymidine + ATP <-> dTMP + ADP + H+  (cytosol)
   Genes: fno:Fnod_0798

50. Cytidylate Kinase (rxn27766_c), EC 2.7.4.14, 2.7.4.25
   ATP + CMP + H+ <-> CDP + ADP  (cytosol)
   Genes: cdf:CD630_18160

51. OPRT (rxn38243_c), EC 2.4.2.10
   Orotidylic acid + PPi + H+ <-> PRPP + Orotate  (cytosol)
   Genes: cdf:CD630_01870

52. (S)-Dihydroorotate:Nad+ Oxidoreductase (rxn01361_c), EC 1.3.1.14, 1.3.3.2
   S-Dihydroorotate + NAD <-> Orotate + NADH + H+  (cytosol)
   Genes: tsu:Tresu_2513 or roc:HF520_15120 or abi:Aboo_0832 or cdf:CD630_01860

53. Dutp Pyrophosphatase (rxn32257_c), EC 3.6.1.19, 3.6.1.23
   dUTP + H2O -> PPi + 2 H+ + dUMP  (cytosol)
   Genes: cdf:CD630_24030 or fat:DVK85_12320 or ntr:B0W44_04475 or cst:CLOST_0588

54. 5'-Nucleotidase (Dcmp) (rxn29952_c), EC 3.1.3.-, 3.1.3.5
   H2O + dCMP -> Phosphate + Deoxycytidine  (cytosol)
   Genes: cck:Ccar_23420 or tco:Theco_1499 or cdf:CD630_25370 or csh:Closa_3590 or caqu:CAQU_08040

55. Cytidine-5'-Monophosphate Phosphohydrolase (rxn32982_c), EC 3.1.3.5, 3.1.3.91
   H2O + CMP -> Phosphate + Cytidine  (cytosol)
   Genes: cck:Ccar_23420 or tco:Theco_1499 or cdf:CD630_25370 or csh:Closa_3590 or caqu:CAQU_08040

56. ODCase (rxn38244_c), EC 4.1.1.23
   H+ + Orotidylic acid -> CO2 + UMP  (cytosol)
   Genes: cdf:CD630_35920

57. Dihydroorotase (rxn35449_c), EC 3.5.2.3
   N-Carbamoyl-L-aspartate + H+ <-> H2O + S-Dihydroorotate  (cytosol)
   Genes: cdf:CD630_36430 or cdc:CD196_1398 or ful:C4N20_09200

58. Dihydroorotate Dehydrogenase (Ambiguous) (rxn38082_c), EC 1.3.3.1, 1.3.98.1
   O2 + S-Dihydroorotate -> H2O2 + Orotate  (cytosol)
   Genes: cdf:CD630_20770

59. 3-Hydroxypropionate:Nadp+ Oxidoreductase (rxn16149_c), EC 1.1.1.-, 1.1.1.298
   Hydracrylic acid + NADP <-> NADPH + H+ + 3-Oxopropanoate  (cytosol)
   Genes: ccun:CCUN_0826

60. Cytosine aminohydrolase (rxn00717_c), EC 3.5.4.1
   H2O + H+ + Cytosine -> NH3 + Uracil  (cytosol)
   Genes: loki:Lokiarch_40350

Genes: cdf:CD630_35910, cdf:CD630_35900, ctc:CTC_01706, cdf:CD630_35890, cdf:CD630_35880, haxi:HAALTHF_04080n, cdf:CD630_31780, cdf:CD630_20830, ols:Olsu_1422, cdc:CD196_1084, pdc:CDIF630_01374, cdf:CD630_24380, tth:TT_C1859, psor:RSJ16_04590, cck:Ccar_23420, psor:RSJ16_04585, cdf:CD630_23560, chy:CHY_0560, mkr:MKOR_10210, cdf:CD630_21170, mcht:MCHIJ_41150, pdc:CDIF630_01876, tsu:Tresu_2513, roc:HF520_15120, abi:Aboo_0832, cdf:CD630_01860, cdf:CD630_34770, cdf:CD630_18990, cdf:CD630_18160, cdf:CD630_21380, cdf:CD630_25950, cdf:CD630_34790, cdf:CD630_01870, cdf:CD630_24030, fat:DVK85_12320, ntr:B0W44_04475, cst:CLOST_0588, tco:Theco_1499, cdf:CD630_25370, csh:Closa_3590, caqu:CAQU_08040, cdf:CD630_35920, cdf:CD630_16600, cdf:CD630_36430, cdc:CD196_1398, ful:C4N20_09200, cdf:CD630_35500, ccun:CCUN_0826, hhm:BN341_18130, loki:Lokiarch_40350, cdf:CD630_20770, cdf:CD630_00540, cdf:CD630_05570, ial:IALB_0134, fno:Fnod_0798, rge:RGE_10000